A KEGG organism pathway
Organism: Mycobacterium tuberculosis CCDC5079 (Prokaryotes > Bacteria > Actinomycetota > Mycobacterium)
Projected from a reference pathway through KEGG orthologs, so not all of it need apply to this organism.

## Reactions
- 2-Hydroxy-2,4-pentadienoate => 4-Hydroxy-2-oxopentanoate. 2-Hydroxy-2,4-pentadienoate + H2O <=> 4-Hydroxy-2-oxopentanoate (R02601, EC 4.2.1.80). Catalysed by 2-keto-4-pentenoate hydratase: CCDC5079_3277.
- 4-Hydroxy-2-oxopentanoate => Pyruvate + Acetaldehyde. Acetaldehyde + Pyruvate <=> 4-Hydroxy-2-oxopentanoate (R00750, EC 4.1.3.39). Catalysed by 4-hydroxy 2-oxovalerate aldolase: CCDC5079_3211, CCDC5079_3275.
- Acetaldehyde => Acetyl-CoA. Acetaldehyde + CoA + NAD+ <=> Acetyl-CoA + NADH + H+ (R00228, EC 1.2.1.10). Catalysed by acetaldehyde dehydrogenase: CCDC5079_3276.
- trans-Cinnamate => cis-3-(3-Carboxyethenyl)-3,5-cyclohexadiene-1,2-diol. trans-Cinnamate + Oxygen + NADH + H+ <=> cis-3-(3-Carboxyethenyl)-3,5-cyclohexadiene-1,2-diol + NAD+ (R06783, EC 1.14.12.19). Catalysed by 3-phenylpropionate/trans-cinnamate dioxygenase ferredoxin reductase component: CCDC5079_1726.
- 2-Carboxy-2,5-dihydro-5-oxofuran-2-acetate => 2-Oxo-2,3-dihydrofuran-5-acetate. 2-Carboxy-2,5-dihydro-5-oxofuran-2-acetate <=> 2-Oxo-2,3-dihydrofuran-5-acetate + CO2 (R03470, EC 4.1.1.44). Catalysed by 4-carboxymuconolactone decarboxylase: CCDC5079_0713.
- 3,4-Dihydroxy-9,10-secoandrosta-1,3,5(10)-triene-9,17-dione => 3-Hydroxy-5,9,17-trioxo-4,5:9,10-disecoandrosta-1(10),2-dien-4-oate. 3,4-Dihydroxy-9,10-secoandrosta-1,3,5(10)-triene-9,17-dione + Oxygen <=> 3-Hydroxy-5,9,17-trioxo-4,5:9,10-disecoandrosta-1(10),2-dien-4-oate (R04597, EC 1.13.11.25). Catalysed by 3,4-dihydroxy-9,10-secoandrosta-1,3,5(10)-triene-9,17-dione 4,5-dioxygenase: CCDC5079_3309.
- 3-Hydroxy-5,9,17-trioxo-4,5:9,10-disecoandrosta-1(10),2-dien-4-oate => 3-[(3aS,4S,7aS)-7a-Methyl-1,5-dioxo-octahydro-1H-inden-4-yl]propanoate. 3-Hydroxy-5,9,17-trioxo-4,5:9,10-disecoandrosta-1(10),2-dien-4-oate + H2O <=> 3-[(3aS,4S,7aS)-7a-Methyl-1,5-dioxo-octahydro-1H-inden-4-yl]propanoate + (2Z,4Z)-2-Hydroxyhexa-2,4-dienoate (R09883, EC 3.7.1.17). Catalysed by 4,5:9,10-diseco-3-hydroxy-5,9,17-trioxoandrosta-1(10),2-diene-4-oate hydrolase: CCDC5079_3310.
- Phenylpropanoate => cis-3-(Carboxy-ethyl)-3,5-cyclo-hexadiene-1,2-diol. Phenylpropanoate + Oxygen + NADH + H+ <=> cis-3-(Carboxy-ethyl)-3,5-cyclo-hexadiene-1,2-diol + NAD+ (R06782, EC 1.14.12.19). Catalysed by 3-phenylpropionate/trans-cinnamate dioxygenase ferredoxin reductase component: CCDC5079_1726.
- 1-Hydroxymethylnaphthalene => 1-Naphthaldehyde. 1-Hydroxymethylnaphthalene + NAD+ <=> 1-Naphthaldehyde + NADH + H+ (R06917, EC 1.1.1.1). Catalysed by S-(hydroxymethyl)glutathione dehydrogenase / alcohol dehydrogenase: CCDC5079_0704; alcohol dehydrogenase, propanol-preferring: CCDC5079_1719.
- (2-Naphthyl)methanol => 2-Naphthaldehyde. (2-Naphthyl)methanol + NAD+ <=> 2-Naphthaldehyde + NADH + H+ (R06927, EC 1.1.1.1). Catalysed by S-(hydroxymethyl)glutathione dehydrogenase / alcohol dehydrogenase: CCDC5079_0704; alcohol dehydrogenase, propanol-preferring: CCDC5079_1719.

This pathway is Degradation of aromatic compounds - Mycobacterium tuberculosis CCDC5079.
KEGG pathway mte01220
Class: Pathway map
